Pentose and glucuronate interconversions in Butyrivibrio proteoclasticus (strain ATCC 51982 / DSM 14932 / B316)
Subsystem of Path2Models BMID000000141921, a genome-scale metabolic model of Butyrivibrio proteoclasticus (strain ATCC 51982 / DSM 14932 / B316). It holds 17 reactions and 23 genes.
The model assigns no subsystems; reactions are grouped by the KEGG pathway of their KEGG reaction, so a group may be only a fragment of its pathway. Arrows are two-way because the pipeline did not curate directions.

reaction | equation | compartment | EC | gene rule | PMID
MNXR4653_i: D-Ribulose-5-phosphate 3-epimerase | D-xylulose 5-phosphate(2-) ⇌ D-ribulose 5-phosphate(2-) | intracellular | 5.1.3.1 | bpr_I0510 or bpr_I2811 or MetaCyc_GHKV_524_MONOMER or MetaCyc_GHKV_2844_MONOMER | -
MNXR4588_i: L-ribulose-5-phosphate 4-epimerase | D-xylulose 5-phosphate(2-) ⇌ L-ribulose 5-phosphate(2-) | intracellular | 5.1.3.4 | bpr_I2814 or MetaCyc_GHKV_2847_MONOMER | -
MNXR35620_i: ATP:D-xylulose 5-phosphotransferase | H(+) + D-xylulose 5-phosphate(2-) + ADP ⇌ ATP + D-Xylulose | intracellular | 2.7.1.17 | bpr_I0173 | -
MNXR2849_i: D-glucuronate aldose-ketose-isomerase | D-glucopyranuronate ⇌ D-fructuronate | intracellular | 5.3.1.12 | bpr_I1591 | -
MNXR3421_i: D-Mannonate:NAD+ 5-oxidoreductase | H(+) + NADH(2-) + D-fructuronate ⇌ D-mannonate + NAD(+) | intracellular | 1.1.1.57 | bpr_I0686 | -
MNXR3617_i: D-mannonate hydro-lyase | H2O + 2-dehydro-3-deoxy-D-gluconate ⇌ D-mannonate | intracellular | 4.2.1.8 | bpr_I0685 or MetaCyc_GHKV_707_MONOMER | -
MNXR24865_i: UDP-glucose:NAD+ 6-oxidoreductase | H2O + UDP-D-glucose(2-) + 2 NAD(+) ⇌ 3 H(+) + 2 NADH(2-) + UDP-alpha-D-glucuronate(3-) | intracellular | 1.1.1.22 | bpr_I0828 | -
MNXR32450_i: D-Altronate:NAD+ 3-oxidoreductase | H(+) + NADH(2-) + D-Tagaturonate ⇌ D-altronate + NAD(+) | intracellular | 1.1.1.57, 1.1.1.58 | bpr_I1275 | -
MNXR686_i: D-altronate hydro-lyase (2-dehydro-3-deoxy-D-gluconate-forming) | H2O + 2-dehydro-3-deoxy-D-gluconate ⇌ D-altronate | intracellular | 4.2.1.7 | bpr_I1590 or MetaCyc_GHKV_1615_MONOMER | -
MNXR6834_i: 2-Dehydro-3-deoxy-D-gluconate:NAD+ 5-oxidoreductase | H(+) + NADH(2-) + 3-deoxy-D-glycero-hexo-2,5-diulosonate ⇌ 2-dehydro-3-deoxy-D-gluconate + NAD(+) | intracellular | 1.1.1.125, 1.1.1.127 | MetaCyc_GHKV_954_MONOMER | -
MNXR55612_i: D-Galacturonate aldose-ketose-isomerase | D-Tagaturonate ⇌ alpha-D-galacturonate | intracellular | 5.3.1.12 | bpr_I1591 | -
MNXR6566_i: 5-Dehydro-4-deoxy-D-glucuronate ketol-isomerase | 5-dehydro-4-deoxy-D-glucuronate ⇌ 3-deoxy-D-glycero-hexo-2,5-diulosonate | intracellular | 5.3.1.17 | bpr_I0929 or MetaCyc_GHKV_953_MONOMER | -
MNXR59298_i: ATP:L-xylulose 1-phosphotransferase | ATP + L-Xylulose ⇌ ADP + L-Xylulose 1-phosphate | intracellular | 2.7.1.5 | bpr_I1778 | -
MNXR59283_i: L-xylulose 1-phosphate glycolaldehyde-lyase (glycerone-phosphate-forming) | H(+) + glycolaldehyde + glycerone phosphate ⇌ L-Xylulose 1-phosphate | intracellular | 4.1.2.19 | bpr_I1779 | -
MNXR5727_i: 2,5-dioxopentanoate:NADP+ 5-oxidoreductase | H2O + NADP(+) + 2,5-dioxopentanoate ⇌ 2 H(+) + 2-oxoglutarate + NADPH | intracellular | 1.2.1.-, 1.2.1.26, 1.2.1.3 | bpr_I1005 | -
MNXR37123_i: UTP:alpha-D-glucose-1-phosphate uridylyltransferase | H(+) + diphosphate(3-) + UDP-D-glucose(2-) ⇌ H(+) + UTP (3-) + alpha-D-glucose 1-phosphate(2-) | intracellular | 2.7.7.9 | MetaCyc_GHKV_201_MONOMER | -
MNXR35714_i: (1->4)-alpha-D-galacturonan reducing-end-disaccharide-lyase | 4-(4-deoxy-alpha-D-gluc-4-enuronosyl)-D-galacturonate + Pectate ⇌ Pectate | intracellular | 4.2.2.2, 4.2.2.9 | bpr_I2372 | -